Degradation of aromatic compounds - Klebsiella electrica
KEGG pathway ree01220
Organism: Klebsiella electrica (Prokaryotes > Bacteria > Enterobacteria > Klebsiella)
Genes are placed on KEGG's reference pathway by orthology. The organism may not use every step.
Class: Pathway map

Microorganisms are known to be capable of degrading diverse chemical substances including man-made chemicals in the environment that are mostly aromatic compounds. This diagram illustrates combination patterns of reaction modules for biodegradation of aromatic compounds, consisting of three main types of ring dihydroxylation modules, followed by meta- or ortho-cleavage modules, together with an optional preprocessing module for converting methyl group to carboxyl group on the aromatic ring.

## Trans-cinnamate degradation, trans-cinnamate => acetyl-CoA (module M00545, complete in this genome)
Step 1: trans-Cinnamate => cis-3-(3-Carboxyethenyl)-3,5-cyclohexadiene-1,2-diol. trans-Cinnamate + Oxygen + NADH + H+ <=> cis-3-(3-Carboxyethenyl)-3,5-cyclohexadiene-1,2-diol + NAD+ (R06783, EC 1.14.12.19). Catalysed by 3-phenylpropionate/trans-cinnamate dioxygenase ferredoxin reductase component: hcaD (electrica_01229); 3-phenylpropionate/trans-cinnamate dioxygenase subunit alpha: hcaE (electrica_01233); 3-phenylpropionate/trans-cinnamate dioxygenase subunit beta: hcaF (electrica_01232); 3-phenylpropionate/trans-cinnamate dioxygenase ferredoxin component: hcaC (electrica_01231).
Step 2: cis-3-(3-Carboxyethenyl)-3,5-cyclohexadiene-1,2-diol => trans-2,3-Dihydroxycinnamate. cis-3-(3-Carboxyethenyl)-3,5-cyclohexadiene-1,2-diol + NAD+ <=> trans-2,3-Dihydroxycinnamate + NADH + H+ (R06785, EC 1.3.1.87). Catalysed by 2,3-dihydroxy-2,3-dihydrophenylpropionate dehydrogenase: hcaB (electrica_01230).
Step 3: From the substrate of step 1: trans-Cinnamate => trans-3-Hydroxycinnamate. Reaction R06781. No gene is listed for this step.
Step 4: trans-3-Hydroxycinnamate => trans-2,3-Dihydroxycinnamate. trans-3-Hydroxycinnamate + Oxygen + NADH + H+ <=> trans-2,3-Dihydroxycinnamate + H2O + NAD+ (R06787, EC 1.14.13.127). Catalysed by 3-(3-hydroxy-phenyl)propionate hydroxylase: mhpA (electrica_02135).
Step 5: trans-2,3-Dihydroxycinnamate => 2-Hydroxy-6-ketononatrienedioate. trans-2,3-Dihydroxycinnamate + Oxygen <=> 2-Hydroxy-6-ketononatrienedioate (R06788, EC 1.13.11.16). Catalysed by 2,3-dihydroxyphenylpropionate 1,2-dioxygenase: mhpB (electrica_02136).
Step 6: 2-Hydroxy-6-ketononatrienedioate => 2-Hydroxy-2,4-pentadienoate. 2-Hydroxy-6-ketononatrienedioate + H2O <=> 2-Hydroxy-2,4-pentadienoate + Fumarate (R06789, EC 3.7.1.14). Catalysed by 2-hydroxy-6-oxonona-2,4-dienedioate hydrolase: mhpC (electrica_02137).
Step 7: 2-Hydroxy-2,4-pentadienoate => 4-Hydroxy-2-oxopentanoate. 2-Hydroxy-2,4-pentadienoate + H2O <=> 4-Hydroxy-2-oxopentanoate (R02601, EC 4.2.1.80). Catalysed by 2-keto-4-pentenoate hydratase: mhpD (electrica_02138).
Step 8: 4-Hydroxy-2-oxopentanoate => Acetaldehyde. Acetaldehyde + Pyruvate <=> 4-Hydroxy-2-oxopentanoate (R00750, EC 4.1.3.39). Catalysed by 4-hydroxy 2-oxovalerate aldolase: mhpE (electrica_02140).
Step 9: Acetaldehyde => Acetyl-CoA. Acetaldehyde + CoA + NAD+ <=> Acetyl-CoA + NADH + H+ (R00228, EC 1.2.1.10). Catalysed by acetaldehyde dehydrogenase / alcohol dehydrogenase: adhE_4 (electrica_02067); acetaldehyde dehydrogenase: mhpF (electrica_02139).

## Homoprotocatechuate degradation, homoprotocatechuate => 2-oxohept-3-enedioate (module M00533, complete in this genome)
Step 1: 3,4-Dihydroxyphenylacetate => 2-Hydroxy-5-carboxymethylmuconate semialdehyde. 3,4-Dihydroxyphenylacetate + Oxygen <=> 2-Hydroxy-5-carboxymethylmuconate semialdehyde (R03303, EC 1.13.11.15). Catalysed by 3,4-dihydroxyphenylacetate 2,3-dioxygenase: hpcB (electrica_04374).
Step 2: 2-Hydroxy-5-carboxymethylmuconate semialdehyde => 5-Carboxymethyl-2-hydroxymuconate. 2-Hydroxy-5-carboxymethylmuconate semialdehyde + NAD+ + H2O <=> 5-Carboxymethyl-2-hydroxymuconate + NADH + H+ (R04418, EC 1.2.1.60). Catalysed by 5-carboxymethyl-2-hydroxymuconic-semialdehyde dehydrogenase: betB (electrica_04373).
Step 3: 5-Carboxymethyl-2-hydroxymuconate <=> 5-Carboxy-2-oxohept-3-enedioate (R04379, EC 5.3.3.10). Catalysed by 5-carboxymethyl-2-hydroxymuconate isomerase: hpcD (electrica_04375).
Step 4: 5-Carboxy-2-oxohept-3-enedioate => 2-Hydroxyhepta-2,4-dienedioate. 5-Carboxy-2-oxohept-3-enedioate <=> 2-Hydroxyhepta-2,4-dienedioate + CO2 (R04380, EC 4.1.1.68). Catalysed by 5-oxopent-3-ene-1,2,5-tricarboxylate decarboxylase / 2-hydroxyhepta-2,4-diene-1,7-dioate isomerase: hpcE_1 (electrica_04371), hpcE_2 (electrica_04372).
Step 5: 2-Hydroxyhepta-2,4-dienedioate => 2-Oxohept-3-enedioate. 2-Oxohept-3-enedioate <=> 2-Hydroxyhepta-2,4-dienedioate (R04134, EC 5.3.3.-). Catalysed by 5-oxopent-3-ene-1,2,5-tricarboxylate decarboxylase / 2-hydroxyhepta-2,4-diene-1,7-dioate isomerase: hpcE_1, hpcE_2.

## Catechol ortho-cleavage, catechol => 3-oxoadipate (module M00568, complete in this genome)
Step 1: Catechol => cis,cis-Muconate. Catechol + Oxygen <=> cis,cis-Muconate (R00817, EC 1.13.11.1). Catalysed by catechol 1,2-dioxygenase: catA (electrica_02602).
Step 2: cis,cis-Muconate <=> (S)-5-Oxo-2,5-dihydrofuran-2-acetate (R06989, EC 5.5.1.1). Catalysed by muconate cycloisomerase: catB (electrica_02604).
Step 3: (S)-5-Oxo-2,5-dihydrofuran-2-acetate <=> 2-Oxo-2,3-dihydrofuran-5-acetate (R06990, EC 5.3.3.4). Catalysed by muconolactone D-isomerase: catC (electrica_02603).
Step 4: 2-Oxo-2,3-dihydrofuran-5-acetate => 3-Oxoadipate. 2-Oxo-2,3-dihydrofuran-5-acetate + H2O <=> 3-Oxoadipate (R02991, EC 3.1.1.24). Catalysed by 3-oxoadipate enol-lactonase: catD_2 (electrica_02333).

## Xylene degradation, xylene => methylbenzoate (module M00537, partly present)
Step 1: p-Xylene => 4-Methylbenzyl alcohol. Reaction R05288. No gene is listed for this step.
Step 2: 4-Methylbenzyl alcohol => p-Tolualdehyde. 4-Methylbenzyl alcohol + NAD+ <=> p-Tolualdehyde + NADH + H+ (R05282, EC 1.1.1.90). Catalysed by aryl-alcohol dehydrogenase: xylB_3 (electrica_04647).
Step 3: p-Tolualdehyde => Toluate. p-Tolualdehyde + NADP+ + H2O <=> Toluate + NADPH + H+ (R05289, EC 1.2.1.28). Catalysed by benzaldehyde dehydrogenase (NAD): vdh (electrica_02642), xylC (electrica_04646).
Step 4: New starting compound: o-Xylene => 2-Methylbenzyl alcohol. Reaction R05442. No gene is listed for this step.
Step 5: 2-Methylbenzyl alcohol => 2-Methylbenzaldehyde. 2-Methylbenzyl alcohol + NAD+ <=> 2-Methylbenzaldehyde + NADH + H+ (R05348, EC 1.1.1.90). Catalysed by aryl-alcohol dehydrogenase: xylB_3.
Step 6: 2-Methylbenzaldehyde => o-Toluate. 2-Methylbenzaldehyde + NADP+ + H2O <=> o-Toluate + NADPH + H+ (R05663, EC 1.2.1.28). Catalysed by benzaldehyde dehydrogenase (NAD): vdh, xylC.
Step 7: New starting compound: m-Xylene => 3-Methylbenzyl alcohol. Reaction R05443. No gene is listed for this step.
Step 8: 3-Methylbenzyl alcohol => 3-Methylbenzaldehyde. 3-Methylbenzyl alcohol + NAD+ <=> 3-Methylbenzaldehyde + NADH + H+ (R05347, EC 1.1.1.90). Catalysed by aryl-alcohol dehydrogenase: xylB_3.
Step 9: 3-Methylbenzaldehyde => m-Methylbenzoate. 3-Methylbenzaldehyde + NADP+ + H2O <=> m-Methylbenzoate + NADPH + H+ (R05664, EC 1.2.1.28). Catalysed by benzaldehyde dehydrogenase (NAD): vdh, xylC.

## Toluene degradation, toluene => benzoate (module M00538, partly present)
Step 1: Toluene => Benzyl alcohol. Reaction R02550. No gene is listed for this step.
Step 2: Benzyl alcohol => Benzaldehyde. Benzyl alcohol + NAD+ <=> Benzaldehyde + NADH + H+ (R01763, EC 1.1.1.90). Catalysed by aryl-alcohol dehydrogenase: xylB_3.
Step 3: Benzaldehyde => Benzoate. Benzaldehyde + NAD+ + H2O <=> Benzoate + NADH + H+ (R01419, EC 1.2.1.28). Catalysed by benzaldehyde dehydrogenase (NAD): vdh, xylC.

## Further reactions
  2-Hydroxymuconate <=> gamma-Oxalocrotonate (R03966, EC 5.3.2.6). Catalysed by 4-oxalocrotonate tautomerase: electrica_02403, pptA (electrica_02619), dmpI (electrica_04456).
  2-Hydroxy-5-methyl-cis,cis-muconate <=> 2-Oxo-5-methyl-cis-muconate (R05389, EC 5.3.2.6). Catalysed by 4-oxalocrotonate tautomerase: electrica_02403, pptA, dmpI.
  Succinate + 2-Hydroxy-2,4-pentadienoate => 2-Hydroxy-6-oxonona-2,4-diene-1,9-dioate. 2-Hydroxy-2,4-pentadienoate + Succinate <=> 2-Hydroxy-6-oxonona-2,4-diene-1,9-dioate + H2O (R02603, EC 3.7.1.14). Catalysed by 2-hydroxy-6-oxonona-2,4-dienedioate hydrolase: mhpC.
  4-Methylcatechol => 3-Methyl-cis,cis-hexadienedioate. 4-Methylcatechol + Oxygen <=> 3-Methyl-cis,cis-hexadienedioate (R05299, EC 1.13.11.1). Catalysed by catechol 1,2-dioxygenase: catA.
  3-Methyl-cis,cis-hexadienedioate <=> 3-Methylmuconolactone (R09229, EC 5.5.1.1). Catalysed by muconate cycloisomerase: catB.
  3,4-Dihydroxybenzoate => 3-Carboxy-cis,cis-muconate. 3,4-Dihydroxybenzoate + Oxygen <=> 3-Carboxy-cis,cis-muconate (R01631, EC 1.13.11.3). Catalysed by protocatechuate 3,4-dioxygenase, alpha subunit: pcaG (electrica_02684); protocatechuate 3,4-dioxygenase, beta subunit: pcaH (electrica_02683).
  3-Carboxy-cis,cis-muconate => 2-Carboxy-2,5-dihydro-5-oxofuran-2-acetate. 2-Carboxy-2,5-dihydro-5-oxofuran-2-acetate <=> 3-Carboxy-cis,cis-muconate (R03307, EC 5.5.1.2). Catalysed by 3-carboxy-cis,cis-muconate cycloisomerase: pcaB_2 (electrica_02332).
  2-Carboxy-2,5-dihydro-5-oxofuran-2-acetate => 2-Oxo-2,3-dihydrofuran-5-acetate. 2-Carboxy-2,5-dihydro-5-oxofuran-2-acetate <=> 2-Oxo-2,3-dihydrofuran-5-acetate + CO2 (R03470, EC 4.1.1.44). Catalysed by 4-carboxymuconolactone decarboxylase: electrica_02334, electrica_02611, electrica_03066, electrica_04948.
  4-Hydroxybenzoate => 3,4-Dihydroxybenzoate. 4-Hydroxybenzoate + Oxygen + NADPH + H+ <=> 3,4-Dihydroxybenzoate + NADP+ + H2O (R01298, EC 1.14.13.2). Catalysed by p-hydroxybenzoate 3-monooxygenase: pobA (electrica_04361).
  3-Hydroxybenzaldehyde => 3-Hydroxybenzoate. 3-Hydroxybenzaldehyde + NAD+ + H2O <=> 3-Hydroxybenzoate + NADH + H+ (R07667, EC 1.2.1.28). Catalysed by benzaldehyde dehydrogenase (NAD): vdh, xylC.
  Phenol => 4-Hydroxybenzoate. 4-Hydroxybenzoate <=> Phenol + CO2 (R01238, EC 4.1.1.61). Catalysed by vanillate/4-hydroxybenzoate decarboxylase subunit C: bsdC (electrica_00961); flavin prenyltransferase: pad1_1 (electrica_00960), pad1_2 (electrica_01439); vanillate/4-hydroxybenzoate decarboxylase subunit D: bsdD (electrica_00962).
  epsilon-Caprolactone => 6-Hydroxyhexanoic acid. epsilon-Caprolactone + H2O <=> 6-Hydroxyhexanoic acid (R03751, EC 3.1.1.17). Catalysed by gluconolactonase: gnl (electrica_00163).
  4-Hydroxyphenylacetate => 3,4-Dihydroxyphenylacetate. 4-Hydroxyphenylacetate + Oxygen + NADH + H+ <=> 3,4-Dihydroxyphenylacetate + NAD+ + H2O (R02698, EC 1.14.14.9). Catalysed by 4-hydroxyphenylacetate 3-monooxygenase: hpaB (electrica_04380); flavin reductase (NADH): hpaC (electrica_04381).
  3-(3-Hydroxyphenyl)propanoic acid => 3-(2,3-Dihydroxyphenyl)propanoate. 3-(3-Hydroxyphenyl)propanoic acid + Oxygen + NADH + H+ <=> 3-(2,3-Dihydroxyphenyl)propanoate + H2O + NAD+ (R06786, EC 1.14.13.127). Catalysed by 3-(3-hydroxy-phenyl)propionate hydroxylase: mhpA.
  3-(2,3-Dihydroxyphenyl)propanoate => 2-Hydroxy-6-oxonona-2,4-diene-1,9-dioate. 3-(2,3-Dihydroxyphenyl)propanoate + Oxygen <=> 2-Hydroxy-6-oxonona-2,4-diene-1,9-dioate (R04376, EC 1.13.11.16). Catalysed by 2,3-dihydroxyphenylpropionate 1,2-dioxygenase: mhpB.
  Phenylpropanoate => cis-3-(Carboxy-ethyl)-3,5-cyclo-hexadiene-1,2-diol. Phenylpropanoate + Oxygen + NADH + H+ <=> cis-3-(Carboxy-ethyl)-3,5-cyclo-hexadiene-1,2-diol + NAD+ (R06782, EC 1.14.12.19). Catalysed by 3-phenylpropionate/trans-cinnamate dioxygenase ferredoxin reductase component: hcaD; 3-phenylpropionate/trans-cinnamate dioxygenase subunit alpha: hcaE; 3-phenylpropionate/trans-cinnamate dioxygenase subunit beta: hcaF; 3-phenylpropionate/trans-cinnamate dioxygenase ferredoxin component: hcaC.
  cis-3-(Carboxy-ethyl)-3,5-cyclo-hexadiene-1,2-diol => 3-(2,3-Dihydroxyphenyl)propanoate. cis-3-(Carboxy-ethyl)-3,5-cyclo-hexadiene-1,2-diol + NAD+ <=> 3-(2,3-Dihydroxyphenyl)propanoate + NADH + H+ (R06784, EC 1.3.1.87). Catalysed by 2,3-dihydroxy-2,3-dihydrophenylpropionate dehydrogenase: hcaB.
  1-Hydroxymethylnaphthalene => 1-Naphthaldehyde. 1-Hydroxymethylnaphthalene + NAD+ <=> 1-Naphthaldehyde + NADH + H+ (R06917, EC 1.1.1.1). Catalysed by S-(hydroxymethyl)glutathione dehydrogenase / alcohol dehydrogenase: frmA (electrica_02687); acetaldehyde dehydrogenase / alcohol dehydrogenase: adhE_4; alcohol dehydrogenase: adhB_2 (electrica_01759), dhaT (electrica_02962).
  (2-Naphthyl)methanol => 2-Naphthaldehyde. (2-Naphthyl)methanol + NAD+ <=> 2-Naphthaldehyde + NADH + H+ (R06927, EC 1.1.1.1). Catalysed by S-(hydroxymethyl)glutathione dehydrogenase / alcohol dehydrogenase: frmA; acetaldehyde dehydrogenase / alcohol dehydrogenase: adhE_4; alcohol dehydrogenase: adhB_2, dhaT.

## Modules complete in this genome
  Homoprotocatechuate degradation, homoprotocatechuate => 2-oxohept-3-enedioate (M00533)
  Trans-cinnamate degradation, trans-cinnamate => acetyl-CoA (M00545)
  Catechol ortho-cleavage, catechol => 3-oxoadipate (M00568)
